AGORA 1.03 Eggerthella sp. YY7918: Glycerophospholipid metabolism
Organism: Eggerthella sp. YY7918
138 reactions and 14 genes.

reaction | equation | compartment | EC | gene rule | PMID
AIHPDCOATA: 14-methyl-hexa-decanoyl-ACP[acyl-carrier-protein] transferase | 14-methyl-hexa-decanoyl-ACP + CoA <=> acyl carrier protein + fa12coa,Anteiso-C17:0 CoA Anteisoheptadecanoyl-CoA | cytosol | - | 502558.6.peg.1850 | -
2MBCOATA: 2-methylbutanoyl-CoA[acyl-carrier-protein] transferase | 2-methylbutanoyl-CoA(4-) + acyl carrier protein <=> 2-methylbutanoyl-ACP,2-methylbutyryl-ACP + CoA | cytosol | - | 502558.6.peg.1850 | -
AIPDCOATA: 12-methyl-tetra-decanoyl-ACP[acyl-carrier-protein] transferase | 12-methyl-tetra-decanoyl-ACP + CoA <=> acyl carrier protein + fa4coa,Anteiso-C15:0 CoA Anteisopentadecanoyl-CoA | cytosol | - | 502558.6.peg.1850 | -
IBCOATA: 2-methylpropionyl-CoA[acyl-carrier-protein] transferase | acyl carrier protein + isobutyryl-CoA(4-) <=> 2-methylpropionyl-ACP,isobutyryl-ACP + CoA | cytosol | - | 502558.6.peg.1850 | -
IHDCOATA: 14-methyl-pentadecanoyl-ACP[acyl-carrier-protein] transferase | 14-methyl-pentadecanoyl-ACP + CoA <=> acyl carrier protein + fa6coa,Iso-C16:0 CoA Isohexadecanoyl-CoA | cytosol | - | 502558.6.peg.1850 | -
IHPDCOATA: 15-methyl-hexa-decanoyl-ACP[acyl-carrier-protein] transferase | 15-methyl-hexa-decanoyl-ACP + CoA <=> acyl carrier protein + fa11coa, Iso-C17:0 CoA Isoheptadecanoyl-CoA | cytosol | - | 502558.6.peg.1850 | -
IPDCOATA: 13-methyl-tetra-decanoyl-ACP[acyl-carrier-protein] transferase | 13-methyl-tetra-decanoyl-ACP + CoA <=> acyl carrier protein + fa3coa,Iso-C15:0 CoA Isopentadecanoyl-CoA | cytosol | - | 502558.6.peg.1850 | -
ITDCOATA: 12-methyl-tridecanoyl-ACP[acyl-carrier-protein] transferase | 12-methyl-tridecanoyl-ACP + CoA <=> acyl carrier protein + fa1coa,Iso-C14:0 CoA Isotetradecanoyl-CoA | cytosol | - | 502558.6.peg.1850 | -
IVCOATA: 3-methylbutanoyl-CoA[acyl-carrier-protein] transferase | acyl carrier protein + Isovaleryl-CoA <=> 3-methylbutanoyl-ACP,isovaleryl-ACP + CoA | cytosol | - | 502558.6.peg.1850 | -
PMTCOATA: hexadecanoyl-ACP[acyl-carrier-protein] transferase | CoA + Palmitoyl-ACP (n-C16:0ACP) <=> acyl carrier protein + Palmitoyl-CoA (n-C16:0CoA) | cytosol | - | 502558.6.peg.1850 | -
STCOATA: stearyl-ACP[acyl-carrier-protein] transferase | CoA + Octadecanoyl-ACP (n-C18:0ACP) <=> acyl carrier protein + Stearoyl-CoA (n-C18:0CoA) | cytosol | - | 502558.6.peg.1850 | -
TDCOATA: tetradecanoyl-ACP[acyl-carrier-protein] transferase | CoA + Myristoyl-ACP (n-C14:0ACP) <=> acyl carrier protein + Tetradecanoyl-CoA (n-C14:0CoA) | cytosol | - | 502558.6.peg.1850 | -
ACOAAGPAT140: myristoyl-1-acylglycerol-3-phosphate O-acyltransferase | 1-tetradecanoyl-sn-glycerol 3-phosphate + Tetradecanoyl-CoA (n-C14:0CoA) => CoA + 1,2-ditetradecanoyl-sn-glycerol 3-phosphate | cytosol | - | 502558.6.peg.1676 | -
DASYN140: CDP-diacylglycerol synthetase (n-C14:0) | CTP + H+ + 1,2-ditetradecanoyl-sn-glycerol 3-phosphate => CDP-1,2-ditetradecanoylglycerol + Diphosphate | cytosol | 2.7.7.41 | 502558.6.peg.621 | -
PGSA140: Phosphatidylglycerol synthase (n-C14:0) | CDP-1,2-ditetradecanoylglycerol + Glycerol 3-phosphate => CMP + H+ + Phosphatidylglycerophosphate (ditetradecanoyl, n-C14:0) | cytosol | - | 502558.6.peg.1292 or 502558.6.peg.1327 | -
ACOAAGPAT180: stearoyl-1-acylglycerol-3-phosphate O-acyltransferase | 1-octadecanoyl-sn-glycerol 3-phosphate + Stearoyl-CoA (n-C18:0CoA) => CoA + 1,2-dioctadecanoyl-sn-glycerol 3-phosphate | cytosol | - | 502558.6.peg.1676 | -
DASYN180: CDP-diacylglycerol synthetase (n-C18:0) | CTP + H+ + 1,2-dioctadecanoyl-sn-glycerol 3-phosphate => CDP-1,2-dioctadecanoylglycerol + Diphosphate | cytosol | 2.7.7.41 | 502558.6.peg.621 | -
PGSA180: Phosphatidylglycerol synthase (n-C18:0) | CDP-1,2-dioctadecanoylglycerol + Glycerol 3-phosphate => CMP + H+ + Phosphatidylglycerophosphate (dioctadecanoyl, n-C18:0) | cytosol | 2.7.8.5 | 502558.6.peg.1292 or 502558.6.peg.1327 | -
PGPP180: phosphatidylglycerol phosphate phosphatase (n-C18:0) | H2O + Phosphatidylglycerophosphate (dioctadecanoyl, n-C18:0) => Phosphatidylglycerol (dioctadecanoyl, n-C18:0) + phosphate | cytosol | 3.1.3.27 | - | -
CLPNS180: stearoyl-cardiolipin synthase | 2 Phosphatidylglycerol (dioctadecanoyl, n-C18:0) <=> cardiolipin (tetraoctadecanoyl, n-C18:0) + Glycerol | cytosol | - | - | -
CLPNSAI17: anteisoheptadecanoyl-cardiolipin synthase | 2 Phosphatidylglycerol (14-methyl-hexadecanoyl, anteiso-C17) <=> cardiolipin (14-methyl-hexadecanoyl, anteiso-C17) + Glycerol | cytosol | - | - | -
CLPNSI17: isoheptadecanoyl-cardiolipin synthase | 2 Phosphatidylglycerol (15-methyl-hexadecanoyl, iso-C17) <=> cardiolipin (15-methyl-hexadecanoyl, iso-C17) + Glycerol | cytosol | - | - | -
GLYK: Glycerol Kinase | ATP + Glycerol => ADP + Glycerol 3-phosphate + H+ | cytosol | 2.7.1.30 | 502558.6.peg.1994 | -
G3PAT120: glycerol-3-phosphate acyltransferase (C12:0) | Dodecanoyl-ACP (n-C12:0ACP) + Glycerol 3-phosphate => 1-acyl-sn-glycerol 3-phosphate(2-) + acyl carrier protein | cytosol | 2.3.1.15 | 502558.6.peg.1671 and 502558.6.peg.1647 | -
AGPAT120: 1-tetradecanoyl-sn-glycerol 3-phosphate O-acyltransferase (n-C12:0) | 1-acyl-sn-glycerol 3-phosphate(2-) + Dodecanoyl-ACP (n-C12:0ACP) => acyl carrier protein + 1,2-didodecanoyl-sn-glycerol 3-phosphate | cytosol | 2.3.1.51 | 502558.6.peg.1676 | -
DASYN120: CDP-diacylglycerol synthetase (n-C12:0) | CTP + H+ + 1,2-didodecanoyl-sn-glycerol 3-phosphate => CDP-1,2-didodecanoylglycerol + Diphosphate | cytosol | 2.7.7.41 | 502558.6.peg.621 | -
PGSA120: Phosphatidylglycerol synthase (n-C12:0) | CDP-1,2-didodecanoylglycerol + Glycerol 3-phosphate => CMP + H+ + Phosphatidylglycerophosphate (didodecanoyl, n-C12:0) | cytosol | 2.7.8.5 | 502558.6.peg.1292 or 502558.6.peg.1327 | -
LPLIPAL1A120: Lysophospholipase L1 (2-acylglycerophosphotidate, n-C12:0) | 1-acyl-sn-glycerol 3-phosphate(2-) + H2O => laurate + Glycerol 3-phosphate + H+ | cytosol | - | 502558.6.peg.1995 or 502558.6.peg.1409 | -
G3PAT140: glycerol-3-phosphate acyltransferase (C14:0) | Glycerol 3-phosphate + Myristoyl-ACP (n-C14:0ACP) => 1-tetradecanoyl-sn-glycerol 3-phosphate + acyl carrier protein | cytosol | 2.3.1.15 | 502558.6.peg.1671 and 502558.6.peg.1647 | -
AGPAT140: 1-tetradecanoyl-sn-glycerol 3-phosphate O-acyltransferase (n-C14:0) | 1-tetradecanoyl-sn-glycerol 3-phosphate + Myristoyl-ACP (n-C14:0ACP) => acyl carrier protein + 1,2-ditetradecanoyl-sn-glycerol 3-phosphate | cytosol | 2.3.1.51 | 502558.6.peg.1676 | -
LPLIPAL1A140: Lysophospholipase L1 (2-acylglycerophosphotidate, n-C14:0) | 1-tetradecanoyl-sn-glycerol 3-phosphate + H2O => Glycerol 3-phosphate + H+ + tetradecanoate (n-C14:0) | cytosol | - | 502558.6.peg.1995 or 502558.6.peg.1409 | -
G3PAT141: glycerol-3-phosphate acyltransferase (C14:1) | Glycerol 3-phosphate + cis-tetradec-7-enoyl-[acyl-carrier protein] (n-C14:1) => 1-tetradec-7-enoyl-sn-glycerol 3-phosphate + acyl carrier protein | cytosol | 2.3.1.15 | 502558.6.peg.1671 and 502558.6.peg.1647 | -
AGPAT141: 1-tetradec-7-enoyl-sn-glycerol 3-phosphate O-acyltransferase (n-C14:1) | 1-tetradec-7-enoyl-sn-glycerol 3-phosphate + cis-tetradec-7-enoyl-[acyl-carrier protein] (n-C14:1) => acyl carrier protein + 1,2-ditetradec-7-enoyl-sn-glycerol 3-phosphate | cytosol | 2.3.1.51 | 502558.6.peg.1676 | -
DASYN141: CDP-diacylglycerol synthetase (n-C14:1) | CTP + H+ + 1,2-ditetradec-7-enoyl-sn-glycerol 3-phosphate => CDP-1,2-ditetradec-7-enoylglycerol + Diphosphate | cytosol | 2.7.7.41 | 502558.6.peg.621 | -
PGSA141: Phosphatidylglycerol synthase (n-C14:1) | CDP-1,2-ditetradec-7-enoylglycerol + Glycerol 3-phosphate => CMP + H+ + Phosphatidylglycerophosphate (ditetradec-7-enoyl, n-C14:1) | cytosol | - | 502558.6.peg.1292 or 502558.6.peg.1327 | -
LPLIPAL1A141: Lysophospholipase L1 (2-acylglycerophosphotidate, n-C14:1) | 1-tetradec-7-enoyl-sn-glycerol 3-phosphate + H2O => Glycerol 3-phosphate + H+ + tetradecenoate (n-C14:1) | cytosol | - | 502558.6.peg.1995 or 502558.6.peg.1409 | -
G3PAT160: glycerol-3-phosphate acyltransferase (C16:0) | Glycerol 3-phosphate + Palmitoyl-ACP (n-C16:0ACP) => 1-hexadecanoyl-sn-glycerol 3-phosphate + acyl carrier protein | cytosol | 2.3.1.15 | 502558.6.peg.1671 and 502558.6.peg.1647 | -
ACOAAGPAT160: palmitoyl-1-acylglycerol-3-phosphate O-acyltransferase | 1-hexadecanoyl-sn-glycerol 3-phosphate + Palmitoyl-CoA (n-C16:0CoA) => CoA + 1,2-dihexadecanoyl-sn-glycerol 3-phosphate | cytosol | - | 502558.6.peg.1676 | -
DASYN160: CDP-diacylglycerol synthetase (n-C16:0) | CTP + H+ + 1,2-dihexadecanoyl-sn-glycerol 3-phosphate => CDP-1,2-dihexadecanoylglycerol + Diphosphate | cytosol | 2.7.7.41 | 502558.6.peg.621 | -
PGSA160: Phosphatidylglycerol synthase (n-C16:0) | CDP-1,2-dihexadecanoylglycerol + Glycerol 3-phosphate => CMP + H+ + Phosphatidylglycerophosphate (dihexadecanoyl, n-C16:0) | cytosol | 2.7.8.5 | 502558.6.peg.1292 or 502558.6.peg.1327 | -
AGPAT160: 1-hexadecanoyl-sn-glycerol 3-phosphate O-acyltransferase (n-C16:0) | 1-hexadecanoyl-sn-glycerol 3-phosphate + Palmitoyl-ACP (n-C16:0ACP) => acyl carrier protein + 1,2-dihexadecanoyl-sn-glycerol 3-phosphate | cytosol | 2.3.1.51 | 502558.6.peg.1676 | -
LPLIPAL1A160: Lysophospholipase L1 (2-acylglycerophosphotidate, n-C16:0) | 1-hexadecanoyl-sn-glycerol 3-phosphate + H2O => Glycerol 3-phosphate + H+ + Hexadecanoate (n-C16:0) | cytosol | - | 502558.6.peg.1995 or 502558.6.peg.1409 | -
G3PAT161: glycerol-3-phosphate acyltransferase (C16:1) | Glycerol 3-phosphate + cis-hexadec-9-enoyl-[acyl-carrier protein] (n-C16:1) => 1-hexadec-9-enoyl-sn-glycerol 3-phosphate + acyl carrier protein | cytosol | 2.3.1.15 | 502558.6.peg.1671 and 502558.6.peg.1647 | -
AGPAT161: 1-hexadec-7-enoyl-sn-glycerol 3-phosphate O-acyltransferase (n-C16:1) | 1-hexadec-9-enoyl-sn-glycerol 3-phosphate + cis-hexadec-9-enoyl-[acyl-carrier protein] (n-C16:1) => acyl carrier protein + 1,2-dihexadec-9-enoyl-sn-glycerol 3-phosphate | cytosol | 2.3.1.51 | 502558.6.peg.1676 | -
DASYN161: CDP-diacylglycerol synthetase (n-C16:1) | CTP + H+ + 1,2-dihexadec-9-enoyl-sn-glycerol 3-phosphate => CDP-1,2-dihexadec-9-enoylglycerol + Diphosphate | cytosol | 2.7.7.41 | 502558.6.peg.621 | -
PGSA161: Phosphatidylglycerol synthase (n-C16:1) | CDP-1,2-dihexadec-9-enoylglycerol + Glycerol 3-phosphate => CMP + H+ + Phosphatidylglycerophosphate (dihexadec-9-enoyl, n-C16:1) | cytosol | 2.7.8.5 | 502558.6.peg.1292 or 502558.6.peg.1327 | -
LPLIPAL1A161: Lysophospholipase L1 (2-acylglycerophosphotidate, n-C16:1) | 1-hexadec-9-enoyl-sn-glycerol 3-phosphate + H2O => Glycerol 3-phosphate + H+ + Hexadecenoate (n-C16:1) | cytosol | - | 502558.6.peg.1995 or 502558.6.peg.1409 | -
G3PAT180: glycerol-3-phosphate acyltransferase (C18:0) | Glycerol 3-phosphate + Octadecanoyl-ACP (n-C18:0ACP) => 1-octadecanoyl-sn-glycerol 3-phosphate + acyl carrier protein | cytosol | 2.3.1.15 | 502558.6.peg.1671 and 502558.6.peg.1647 | -
AGPAT180: 1-octadecanoyl-sn-glycerol 3-phosphate O-acyltransferase (n-C18:0) | 1-octadecanoyl-sn-glycerol 3-phosphate + Octadecanoyl-ACP (n-C18:0ACP) => acyl carrier protein + 1,2-dioctadecanoyl-sn-glycerol 3-phosphate | cytosol | 2.3.1.51 | 502558.6.peg.1676 | -
LPLIPAL1A180: Lysophospholipase L1 (2-acylglycerophosphotidate, n-C18:0) | 1-octadecanoyl-sn-glycerol 3-phosphate + H2O => Glycerol 3-phosphate + H+ + octadecanoate (n-C18:0) | cytosol | - | 502558.6.peg.1995 or 502558.6.peg.1409 | -
G3PAT181: glycerol-3-phosphate acyltransferase (C18:1) | Glycerol 3-phosphate + cis-octadec-11-enoyl-[acyl-carrier protein] (n-C18:1) => 1-octadec-11-enoyl-sn-glycerol 3-phosphate + acyl carrier protein | cytosol | 2.3.1.15 | 502558.6.peg.1671 and 502558.6.peg.1647 | -
AGPAT181: 1-octadec-7-enoyl-sn-glycerol 3-phosphate O-acyltransferase (n-C18:1) | 1-octadec-11-enoyl-sn-glycerol 3-phosphate + cis-octadec-11-enoyl-[acyl-carrier protein] (n-C18:1) => acyl carrier protein + 1,2-dioctadec-11-enoyl-sn-glycerol 3-phosphate | cytosol | 2.3.1.51 | 502558.6.peg.1676 | -
DASYN181: CDP-diacylglycerol synthetase (n-C18:1) | CTP + H+ + 1,2-dioctadec-11-enoyl-sn-glycerol 3-phosphate => CDP-1,2-dioctadec-11-enoylglycerol + Diphosphate | cytosol | 2.7.7.41 | 502558.6.peg.621 | -
PGSA181: Phosphatidylglycerol synthase (n-C18:1) | CDP-1,2-dioctadec-11-enoylglycerol + Glycerol 3-phosphate => CMP + H+ + Phosphatidylglycerophosphate (dioctadec-11-enoyl, n-C18:1) | cytosol | 2.7.8.5 | 502558.6.peg.1292 or 502558.6.peg.1327 | -
LPLIPAL1A181: Lysophospholipase L1 (2-acylglycerophosphotidate, n-C18:1) | 1-octadec-11-enoyl-sn-glycerol 3-phosphate + H2O => Glycerol 3-phosphate + H+ + octadecenoate (n-C18:1) | cytosol | - | 502558.6.peg.1995 or 502558.6.peg.1409 | -
G3PATAI15: anteisopentadecanoyl-glycerol-3-phosphate O-acyltransferase | fa4coa,Anteiso-C15:0 CoA Anteisopentadecanoyl-CoA + Glycerol 3-phosphate + H+ => 1-anteisopentadecanoyl-sn-glycerol 3-phosphate (12-methyl-tetradecanoyl, anteiso-C15) + CoA | cytosol | - | 502558.6.peg.1671 and 502558.6.peg.1647 | -
ACOAAGPATAI15: anteisopentadecanoyl-1-acylglycerol-3-phosphate O-acyltransferase | 1-anteisopentadecanoyl-sn-glycerol 3-phosphate (12-methyl-tetradecanoyl, anteiso-C15) + fa4coa,Anteiso-C15:0 CoA Anteisopentadecanoyl-CoA => CoA + H+ + 1,2-dianteisopentadecanoyl-sn-glycerol 3-phosphate (12-methyl-tetradecanoyl, anteiso-C15) | cytosol | - | 502558.6.peg.1676 | -
DASYNAI15: anteisopentadecanoyl-phosphatidate cytidylyltransferase | CTP + H+ + 1,2-dianteisopentadecanoyl-sn-glycerol 3-phosphate (12-methyl-tetradecanoyl, anteiso-C15) => CDP-1,2-dianteisopentadecanoylglycerol (12-methyl-tetradecanoyl, anteiso-C15) + Diphosphate | cytosol | - | 502558.6.peg.621 | -
PGSAAI15: anteisopentadecanoyl-CDPdiacylglycerolsn-glycerol-3-phosphate 3-phosphatidyltransferase | CDP-1,2-dianteisopentadecanoylglycerol (12-methyl-tetradecanoyl, anteiso-C15) + Glycerol 3-phosphate => CMP + H+ + Phosphatidylglycerophosphate (12-methyl-tetradecanoyl, anteiso-C15) | cytosol | - | 502558.6.peg.1292 or 502558.6.peg.1327 | -
G3PATAI17: anteisoheptadecanoyl-glycerol-3-phosphate O-acyltransferase | fa12coa,Anteiso-C17:0 CoA Anteisoheptadecanoyl-CoA + Glycerol 3-phosphate => 1-anteisoheptadecanoyl-sn-glycerol 3-phosphate (14-methyl-hexadecanoyl, anteiso-C17) + CoA | cytosol | - | 502558.6.peg.1671 and 502558.6.peg.1647 | -
ACOAAGPATAI17: anteisoheptadecanoyl-1-acylglycerol-3-phosphate O-acyltransferase | 1-anteisoheptadecanoyl-sn-glycerol 3-phosphate (14-methyl-hexadecanoyl, anteiso-C17) + fa12coa,Anteiso-C17:0 CoA Anteisoheptadecanoyl-CoA => CoA + 1,2-dianteisoheptadecanoyl-sn-glycerol 3-phosphate (14-methyl-hexadecanoyl, anteiso-C17) | cytosol | - | 502558.6.peg.1676 | -
DASYNAI17: anteisoheptadecanoyl-phosphatidate cytidylyltransferase | CTP + H+ + 1,2-dianteisoheptadecanoyl-sn-glycerol 3-phosphate (14-methyl-hexadecanoyl, anteiso-C17) => CDP-1,2-dianteisoheptadecanoylglycerol (14-methyl-hexadecanoyl, anteiso-C17) + Diphosphate | cytosol | - | 502558.6.peg.621 | -
PGSAAI17: anteisoheptadecanoyl-CDPdiacylglycerolsn-glycerol-3-phosphate 3-phosphatidyltransferase | CDP-1,2-dianteisoheptadecanoylglycerol (14-methyl-hexadecanoyl, anteiso-C17) + Glycerol 3-phosphate => CMP + H+ + Phosphatidylglycerophosphate (14-methyl-hexadecanoyl, anteiso-C17) | cytosol | - | 502558.6.peg.1292 or 502558.6.peg.1327 | -
PGPPAI17: anteisoheptadecanoyl-Phosphatidylglycerophosphate phosphohydrolase | H2O + Phosphatidylglycerophosphate (14-methyl-hexadecanoyl, anteiso-C17) => Phosphatidylglycerol (14-methyl-hexadecanoyl, anteiso-C17) + phosphate | cytosol | - | - | -
PSSAAI17: anteisoheptadecanoyl-CDPdiacylglycerol-serine O-phosphatidyltransferase | CDP-1,2-dianteisoheptadecanoylglycerol (14-methyl-hexadecanoyl, anteiso-C17) + L-serine => CMP + H+ + Phosphatidylserine (14-methyl-hexadecanoyl, anteiso-C17) | cytosol | - | - | -
PSDAI17: anteisoheptadecanoyl-phosphatidylserine decarboxylase | H+ + Phosphatidylserine (14-methyl-hexadecanoyl, anteiso-C17) => CO2 + Phosphatidylethanolamine (14-methyl-hexadecanoyl, anteiso-C17) | cytosol | - | - | -
G3PATI14: isotetradecanoyl-glycerol-3-phosphate O-acyltransferase | Glycerol 3-phosphate + H+ + fa1coa,Iso-C14:0 CoA Isotetradecanoyl-CoA => 1-isotetradecanoyl-sn-glycerol 3-phosphate (12-methyl-tridecanoyl, iso-C14) + CoA | cytosol | - | 502558.6.peg.1671 and 502558.6.peg.1647 | -
ACOAAGPATI14: isotetradecanoyl-1-acylglycerol-3-phosphate O-acyltransferase | 1-isotetradecanoyl-sn-glycerol 3-phosphate (12-methyl-tridecanoyl, iso-C14) + fa1coa,Iso-C14:0 CoA Isotetradecanoyl-CoA => CoA + H+ + 1,2-diisotetradecanoyl-sn-glycerol 3-phosphate (12-methyl-tridecanoyl, iso-C14) | cytosol | - | 502558.6.peg.1676 | -
DASYNI14: isotetradecanoyl-phosphatidate cytidylyltransferase | CTP + H+ + 1,2-diisotetradecanoyl-sn-glycerol 3-phosphate (12-methyl-tridecanoyl, iso-C14) => CDP-1,2-diisotetradecanoylglycerol (12-methyl-tridecanoyl, iso-C14) + Diphosphate | cytosol | - | 502558.6.peg.621 | -
PGSAI14: isotetradecanoyl-CDPdiacylglycerolsn-glycerol-3-phosphate 3-phosphatidyltransferase | CDP-1,2-diisotetradecanoylglycerol (12-methyl-tridecanoyl, iso-C14) + Glycerol 3-phosphate => CMP + H+ + Phosphatidylglycerophosphate (12-methyltridecanoyl, iso-C14) | cytosol | - | 502558.6.peg.1292 or 502558.6.peg.1327 | -
G3PATI15: isopentadecanoyl-glycerol-3-phosphate O-acyltransferase | Glycerol 3-phosphate + H+ + fa3coa,Iso-C15:0 CoA Isopentadecanoyl-CoA => 1-isopentadecanoyl-sn-glycerol 3-phosphate (13-methyl-tetradecanoyl, iso-C15) + CoA | cytosol | - | 502558.6.peg.1671 and 502558.6.peg.1647 | -
ACOAAGPATI15: isopentadecanoyl-1-acylglycerol-3-phosphate O-acyltransferase | 1-isopentadecanoyl-sn-glycerol 3-phosphate (13-methyl-tetradecanoyl, iso-C15) + fa3coa,Iso-C15:0 CoA Isopentadecanoyl-CoA => CoA + H+ + 1,2-diisopentadecanoyl-sn-glycerol 3-phosphate (13-methyl-tetradecanoyl, iso-C15) | cytosol | - | 502558.6.peg.1676 | -
DASYNI15: isopentadecanoyl-phosphatidate cytidylyltransferase | CTP + H+ + 1,2-diisopentadecanoyl-sn-glycerol 3-phosphate (13-methyl-tetradecanoyl, iso-C15) => CDP-1,2-diisopentadecanoylglycerol (13-methyl-tetradecanoyl, iso-C15) + Diphosphate | cytosol | - | 502558.6.peg.621 | -
PGSAI15: isopentadecanoyl-CDPdiacylglycerolsn-glycerol-3-phosphate 3-phosphatidyltransferase | CDP-1,2-diisopentadecanoylglycerol (13-methyl-tetradecanoyl, iso-C15) + Glycerol 3-phosphate => CMP + H+ + Phosphatidylglycerophosphate (13-methyltetradecanoyl, iso-C15) | cytosol | - | 502558.6.peg.1292 or 502558.6.peg.1327 | -
G3PATI16: isohexadecanoyl-glycerol-3-phosphate O-acyltransferase | Glycerol 3-phosphate + H+ + fa6coa,Iso-C16:0 CoA Isohexadecanoyl-CoA => 1-isohexadecanoyl-sn-glycerol 3-phosphate (14-methyl-pentadecanoyl, iso-C16) + CoA | cytosol | - | 502558.6.peg.1671 and 502558.6.peg.1647 | -
ACOAAGPATI16: isohexadecanoyl-1-acylglycerol-3-phosphate O-acyltransferase | 1-isohexadecanoyl-sn-glycerol 3-phosphate (14-methyl-pentadecanoyl, iso-C16) + fa6coa,Iso-C16:0 CoA Isohexadecanoyl-CoA => CoA + H+ + 1,2-diisohexadecanoyl-sn-glycerol 3-phosphate (14-methyl-pentadecanoyl, iso-C16) | cytosol | - | 502558.6.peg.1676 | -
DASYNI16: isohexadecanoyl-phosphatidate cytidylyltransferase | CTP + H+ + 1,2-diisohexadecanoyl-sn-glycerol 3-phosphate (14-methyl-pentadecanoyl, iso-C16) => CDP-1,2-diisohexadecanoylglycerol (14-methyl-pentadecanoyl, iso-C16) + Diphosphate | cytosol | - | 502558.6.peg.621 | -
PGSAI16: isohexadecanoyl-CDPdiacylglycerolsn-glycerol-3-phosphate 3-phosphatidyltransferase | CDP-1,2-diisohexadecanoylglycerol (14-methyl-pentadecanoyl, iso-C16) + Glycerol 3-phosphate => CMP + H+ + Phosphatidylglycerophosphate (14-methylpentadecanoyl, iso-C16) | cytosol | - | 502558.6.peg.1292 or 502558.6.peg.1327 | -
G3PATI17: isoheptadecanoyl-glycerol-3-phosphate O-acyltransferase | Glycerol 3-phosphate + fa11coa, Iso-C17:0 CoA Isoheptadecanoyl-CoA => 1-isoheptadecanoyl-sn-glycerol 3-phosphate (15-methyl-hexadecanoyl, iso-C17) + CoA | cytosol | - | 502558.6.peg.1671 and 502558.6.peg.1647 | -
ACOAAGPATI17: isoheptadecanoyl-1-acylglycerol-3-phosphate O-acyltransferase | 1-isoheptadecanoyl-sn-glycerol 3-phosphate (15-methyl-hexadecanoyl, iso-C17) + fa11coa, Iso-C17:0 CoA Isoheptadecanoyl-CoA => CoA + 1,2-diisoheptadecanoyl-sn-glycerol 3-phosphate (15-methyl-hexadecanoyl, iso-C17) | cytosol | - | 502558.6.peg.1676 | -
DASYNI17: isoheptadecanoyl-phosphatidate cytidylyltransferase | CTP + H+ + 1,2-diisoheptadecanoyl-sn-glycerol 3-phosphate (15-methyl-hexadecanoyl, iso-C17) => CDP-1,2-diisoheptadecanoylglycerol (15-methyl-hexadecanoyl, iso-C17) + Diphosphate | cytosol | - | 502558.6.peg.621 | -
PGSAI17: isoheptadecanoyl-CDPdiacylglycerolsn-glycerol-3-phosphate 3-phosphatidyltransferase | CDP-1,2-diisoheptadecanoylglycerol (15-methyl-hexadecanoyl, iso-C17) + Glycerol 3-phosphate => CMP + H+ + Phosphatidylglycerophosphate (15-methyl-hexadecanoyl, iso-C17) | cytosol | - | 502558.6.peg.1292 or 502558.6.peg.1327 | -
PGPPI17: isoheptadecanoyl-Phosphatidylglycerophosphate phosphohydrolase | H2O + Phosphatidylglycerophosphate (15-methyl-hexadecanoyl, iso-C17) => Phosphatidylglycerol (15-methyl-hexadecanoyl, iso-C17) + phosphate | cytosol | - | - | -
PSSAI17: isoheptadecanoyl-CDPdiacylglycerol-serine O-phosphatidyltransferase | CDP-1,2-diisoheptadecanoylglycerol (15-methyl-hexadecanoyl, iso-C17) + L-serine => CMP + H+ + Phosphatidylserine (15-methyl-hexadecanoyl, iso-C17) | cytosol | - | - | -
PSDI17: isoheptadecanoyl-phosphatidylserine decarboxylase | H+ + Phosphatidylserine (15-methyl-hexadecanoyl, iso-C17) => CO2 + Phosphatidylethanolamine (15-methyl-hexadecanoyl, iso-C17) | cytosol | - | - | -
G3PD1: Glycerol-3-Phosphate Dehydrogenase (NAD) | Glycerol 3-phosphate + NAD+ <=> Dihydroxyacetone phosphate + H+ + NADH | cytosol | 1.1.1.8, 1.1.1.94 | 502558.6.peg.1670 | -
G3PD2: glycerol-3-phosphate dehydrogenase (NADP) | Glycerol 3-phosphate + NADP+ <=> Dihydroxyacetone phosphate + H+ + NADPH | cytosol | 1.1.1.94 | 502558.6.peg.1670 | -
PSSA180: Phosphatidylserine syntase (n-C18:0) | CDP-1,2-dioctadecanoylglycerol + L-serine => CMP + H+ + phosphatidylserine (dioctadecanoyl, n-C18:0) | cytosol | 2.7.8.8 | - | -
PSD180: Phosphatidylserine decarboxylase (n-C18:0) | H+ + phosphatidylserine (dioctadecanoyl, n-C18:0) => CO2 + phosphatidylethanolamine (dioctadecanoyl, n-C18:0) | cytosol | 4.1.1.65 | - | -
DAGK120: diacylglycerol kinase (n-C12:0) | 1,2-Diacyl-sn-glycerol (didodecanoyl, n-C12:0) + ATP => ADP + H+ + 1,2-didodecanoyl-sn-glycerol 3-phosphate | cytosol | - | 502558.6.peg.1343 | -
DAGK140: diacylglycerol kinase (n-C14:0) | 1,2-Diacyl-sn-glycerol (ditetradecanoyl, n-C14:0) + ATP => ADP + H+ + 1,2-ditetradecanoyl-sn-glycerol 3-phosphate | cytosol | - | 502558.6.peg.1343 | -
DAGK141: diacylglycerol kinase (n-C14:1) | 1,2-Diacyl-sn-glycerol (ditetradec-7-enoyl, n-C14:1) + ATP => ADP + H+ + 1,2-ditetradec-7-enoyl-sn-glycerol 3-phosphate | cytosol | - | 502558.6.peg.1343 | -
DAGK160: diacylglycerol kinase (n-C16:0) | 1,2-Diacyl-sn-glycerol (dihexadecanoyl, n-C16:0) + ATP => ADP + H+ + 1,2-dihexadecanoyl-sn-glycerol 3-phosphate | cytosol | 2.7.1.107 | 502558.6.peg.1343 | -
DAGK161: diacylglycerol kinase (n-C16:1) | 1,2-Diacyl-sn-glycerol (dihexadec-9-enoyl, n-C16:1) + ATP => ADP + H+ + 1,2-dihexadec-9-enoyl-sn-glycerol 3-phosphate | cytosol | - | 502558.6.peg.1343 | -
DAGK180: diacylglycerol kinase (n-C18:0) | 1,2-Diacyl-sn-glycerol (dioctadecanoyl, n-C18:0) + ATP => ADP + H+ + 1,2-dioctadecanoyl-sn-glycerol 3-phosphate | cytosol | - | 502558.6.peg.1343 | -
DAGK181: diacylglycerol kinase (n-C18:1) | 1,2-Diacyl-sn-glycerol (dioctadec-11-enoyl, n-C18:1) + ATP => ADP + H+ + 1,2-dioctadec-11-enoyl-sn-glycerol 3-phosphate | cytosol | - | 502558.6.peg.1343 | -
DHAK: dihydroxyacetone kinase | ATP + glycerone => ADP + Dihydroxyacetone phosphate + H+ | cytosol | 2.7.1.29 | 502558.6.peg.1092 or 502558.6.peg.1093 | -
IAHDGK: anteisoheptadecanoyl-Diacylglycerol kinase | 1,2-Dianteisoheptadecanoyl-sn-glycerol + ATP => ADP + H+ + 1,2-dianteisoheptadecanoyl-sn-glycerol 3-phosphate (14-methyl-hexadecanoyl, anteiso-C17) | cytosol | - | 502558.6.peg.1343 | -
IAPDGK: anteisopentadecanoyl-Diacylglycerol kinase | 1,2-Dianteisopentadecanoyl-sn-glycerol + ATP => ADP + H+ + 1,2-dianteisopentadecanoyl-sn-glycerol 3-phosphate (12-methyl-tetradecanoyl, anteiso-C15) | cytosol | - | 502558.6.peg.1343 | -
IHDGK: isoheptadecanoyl-Diacylglycerol kinase | 1,2-Diisoheptadecanoyl-sn-glycerol + ATP => ADP + H+ + 1,2-diisoheptadecanoyl-sn-glycerol 3-phosphate (15-methyl-hexadecanoyl, iso-C17) | cytosol | - | 502558.6.peg.1343 | -
IHXDGK: isohexadecanoyl-Diacylglycerol kinase | 1,2-Diisohexadecanoyl-sn-glycerol + ATP => ADP + H+ + 1,2-diisohexadecanoyl-sn-glycerol 3-phosphate (14-methyl-pentadecanoyl, iso-C16) | cytosol | - | 502558.6.peg.1343 | -
IPDGK: isopentadecanoyl-Diacylglycerol kinase | 1,2-Diisopentadecanoyl-sn-glycerol + ATP => ADP + H+ + 1,2-diisopentadecanoyl-sn-glycerol 3-phosphate (13-methyl-tetradecanoyl, iso-C15) | cytosol | - | 502558.6.peg.1343 | -
ITDGK: isotetradecanoyl-Diacylglycerol kinase | 1,2-Diisotetradecanoyl-sn-glycerol + ATP => ADP + H+ + 1,2-diisotetradecanoyl-sn-glycerol 3-phosphate (12-methyl-tridecanoyl, iso-C14) | cytosol | - | 502558.6.peg.1343 | -
LPLIPAL1E120: Lysophospholipase L1 (2-acylglycerophosphoethanolamine, n-C12:0) | 1-Acyl-sn-glycero-3-phosphoethanolamine (n-C12:0) + H2O => laurate + sn-Glycero-3-phosphoethanolamine + H+ | cytosol | - | 502558.6.peg.1995 or 502558.6.peg.1409 | -
LPLIPAL1E140: Lysophospholipase L1 (2-acylglycerophosphoethanolamine, n-C14:0) | 1-Acyl-sn-glycero-3-phosphoethanolamine (n-C14:0) + H2O => sn-Glycero-3-phosphoethanolamine + H+ + tetradecanoate (n-C14:0) | cytosol | - | 502558.6.peg.1995 or 502558.6.peg.1409 | -
LPLIPAL1E141: Lysophospholipase L1 (2-acylglycerophosphoethanolamine, n-C14:1) | 1-Acyl-sn-glycero-3-phosphoethanolamine (n-C14:1) + H2O => sn-Glycero-3-phosphoethanolamine + H+ + tetradecenoate (n-C14:1) | cytosol | - | 502558.6.peg.1995 or 502558.6.peg.1409 | -
LPLIPAL1E160: Lysophospholipase L1 (2-acylglycerophosphoethanolamine, n-C16:0) | 1-Acyl-sn-glycero-3-phosphoethanolamine (n-C16:0) + H2O => sn-Glycero-3-phosphoethanolamine + H+ + Hexadecanoate (n-C16:0) | cytosol | - | 502558.6.peg.1995 or 502558.6.peg.1409 | -
LPLIPAL1E161: Lysophospholipase L1 (2-acylglycerophosphoethanolamine, n-C16:1) | 1-Acyl-sn-glycero-3-phosphoethanolamine (n-C16:1) + H2O => sn-Glycero-3-phosphoethanolamine + H+ + Hexadecenoate (n-C16:1) | cytosol | - | 502558.6.peg.1995 or 502558.6.peg.1409 | -
LPLIPAL1E180: Lysophospholipase L1 (2-acylglycerophosphoethanolamine, n-C18:0) | 1-Acyl-sn-glycero-3-phosphoethanolamine (n-C18:0) + H2O => sn-Glycero-3-phosphoethanolamine + H+ + octadecanoate (n-C18:0) | cytosol | - | 502558.6.peg.1995 or 502558.6.peg.1409 | -
LPLIPAL1E181: Lysophospholipase L1 (2-acylglycerophosphoethanolamine, n-C18:1) | 1-Acyl-sn-glycero-3-phosphoethanolamine (n-C18:1) + H2O => sn-Glycero-3-phosphoethanolamine + H+ + octadecenoate (n-C18:1) | cytosol | - | 502558.6.peg.1995 or 502558.6.peg.1409 | -
LPLIPAL1G120: Lysophospholipase L1 (2-acylglycerophosphoglycerol, n-C12:0) | 1-Acyl-sn-glycero-3-phosphoglycerol (n-C12:0) + H2O => laurate + Glycerophosphoglycerol + H+ | cytosol | - | 502558.6.peg.1995 or 502558.6.peg.1409 | -
LPLIPAL1G140: Lysophospholipase L1 (2-acylglycerophosphoglycerol, n-C14:0) | 1-Acyl-sn-glycero-3-phosphoglycerol (n-C14:0) + H2O => Glycerophosphoglycerol + H+ + tetradecanoate (n-C14:0) | cytosol | - | 502558.6.peg.1995 or 502558.6.peg.1409 | -
LPLIPAL1G141: Lysophospholipase L1 (2-acylglycerophosphoglycerol, n-C14:1) | 1-Acyl-sn-glycero-3-phosphoglycerol (n-C14:1) + H2O => Glycerophosphoglycerol + H+ + tetradecenoate (n-C14:1) | cytosol | - | 502558.6.peg.1995 or 502558.6.peg.1409 | -
LPLIPAL1G160: Lysophospholipase L1 (2-acylglycerophosphoglycerol, n-C16:0) | 1-Acyl-sn-glycero-3-phosphoglycerol (n-C16:0) + H2O => Glycerophosphoglycerol + H+ + Hexadecanoate (n-C16:0) | cytosol | - | 502558.6.peg.1995 or 502558.6.peg.1409 | -
LPLIPAL1G161: Lysophospholipase L1 (2-acylglycerophosphoglycerol, n-C16:1) | 1-Acyl-sn-glycero-3-phosphoglycerol (n-C16:1) + H2O => Glycerophosphoglycerol + H+ + Hexadecenoate (n-C16:1) | cytosol | - | 502558.6.peg.1995 or 502558.6.peg.1409 | -
LPLIPAL1G180: Lysophospholipase L1 (2-acylglycerophosphoglycerol, n-C18:0) | 1-Acyl-sn-glycero-3-phosphoglycerol (n-C18:0) + H2O => Glycerophosphoglycerol + H+ + octadecanoate (n-C18:0) | cytosol | - | 502558.6.peg.1995 or 502558.6.peg.1409 | -
LPLIPAL1G181: Lysophospholipase L1 (2-acylglycerophosphoglycerol, n-C18:1) | 1-Acyl-sn-glycero-3-phosphoglycerol (n-C18:1) + H2O => Glycerophosphoglycerol + H+ + octadecenoate (n-C18:1) | cytosol | - | 502558.6.peg.1995 or 502558.6.peg.1409 | -
LPLIPAL2A120: Lysophospholipase L2 (2-acylglycerophosphotidate, n-C12:0) | 2-dodecanoyl-sn-glycerol 3-phosphate + H2O => laurate + Glycerol 3-phosphate + 2 H+ | cytosol | 3.1.1.5 | 502558.6.peg.1995 or 502558.6.peg.1409 | -
LPLIPAL2A140: Lysophospholipase L2 (2-acylglycerophosphotidate, n-C14:0) | 2-tetradecanoyl-sn-glycerol 3-phosphate + H2O => Glycerol 3-phosphate + 2 H+ + tetradecanoate (n-C14:0) | cytosol | 3.1.1.5 | 502558.6.peg.1995 or 502558.6.peg.1409 | -
LPLIPAL2A141: Lysophospholipase L2 (2-acylglycerophosphotidate, n-C14:1) | 2-tetradec-7-enoyl-sn-glycerol 3-phosphate + H2O => Glycerol 3-phosphate + 2 H+ + tetradecenoate (n-C14:1) | cytosol | 3.1.1.5 | 502558.6.peg.1995 or 502558.6.peg.1409 | -
LPLIPAL2A160: Lysophospholipase L2 (2-acylglycerophosphotidate, n-C16:0) | 2-hexadecanoyl-sn-glycerol 3-phosphate + H2O => Glycerol 3-phosphate + 2 H+ + Hexadecanoate (n-C16:0) | cytosol | 3.1.1.5 | 502558.6.peg.1995 or 502558.6.peg.1409 | -
LPLIPAL2A161: Lysophospholipase L2 (2-acylglycerophosphotidate, n-C16:1) | 2-hexadec-9-enoyl-sn-glycerol 3-phosphate + H2O => Glycerol 3-phosphate + 2 H+ + Hexadecenoate (n-C16:1) | cytosol | - | 502558.6.peg.1995 or 502558.6.peg.1409 | -
LPLIPAL2A180: Lysophospholipase L2 (2-acylglycerophosphotidate, n-C18:0) | 2-octadecanoyl-sn-glycerol 3-phosphate + H2O => Glycerol 3-phosphate + 2 H+ + octadecanoate (n-C18:0) | cytosol | 3.1.1.5 | 502558.6.peg.1995 or 502558.6.peg.1409 | -
LPLIPAL2A181: Lysophospholipase L2 (2-acylglycerophosphotidate, n-C18:1) | 2-octadec-11-enoyl-sn-glycerol 3-phosphate + H2O => Glycerol 3-phosphate + 2 H+ + octadecenoate (n-C18:1) | cytosol | - | 502558.6.peg.1995 or 502558.6.peg.1409 | -
LPLIPAL2E120: Lysophospholipase L2 (2-acylglycerophosphoethanolamine, n-C12:0) | 2-Acyl-sn-glycero-3-phosphoethanolamine (n-C12:0) + H2O => laurate + sn-Glycero-3-phosphoethanolamine + H+ | cytosol | - | 502558.6.peg.1995 or 502558.6.peg.1409 | -
LPLIPAL2E140: Lysophospholipase L2 (2-acylglycerophosphoethanolamine, n-C14:0) | 2-Acyl-sn-glycero-3-phosphoethanolamine (n-C14:0) + H2O => sn-Glycero-3-phosphoethanolamine + H+ + tetradecanoate (n-C14:0) | cytosol | - | 502558.6.peg.1995 or 502558.6.peg.1409 | -
LPLIPAL2E141: Lysophospholipase L2 (2-acylglycerophosphoethanolamine, n-C14:1) | 2-Acyl-sn-glycero-3-phosphoethanolamine (n-C14:1) + H2O => sn-Glycero-3-phosphoethanolamine + H+ + tetradecenoate (n-C14:1) | cytosol | - | 502558.6.peg.1995 or 502558.6.peg.1409 | -
LPLIPAL2E160: Lysophospholipase L2 (2-acylglycerophosphoethanolamine, n-C16:0) | 2-Acyl-sn-glycero-3-phosphoethanolamine (n-C16:0) + H2O => sn-Glycero-3-phosphoethanolamine + H+ + Hexadecanoate (n-C16:0) | cytosol | 3.1.1.5 | 502558.6.peg.1995 or 502558.6.peg.1409 | -
LPLIPAL2E161: Lysophospholipase L2 (2-acylglycerophosphoethanolamine, n-C16:1) | 2-Acyl-sn-glycero-3-phosphoethanolamine (n-C16:1) + H2O => sn-Glycero-3-phosphoethanolamine + H+ + Hexadecenoate (n-C16:1) | cytosol | - | 502558.6.peg.1995 or 502558.6.peg.1409 | -
LPLIPAL2E180: Lysophospholipase L2 (2-acylglycerophosphoethanolamine, n-C18:0) | 2-Acyl-sn-glycero-3-phosphoethanolamine (n-C18:0) + H2O => sn-Glycero-3-phosphoethanolamine + H+ + octadecanoate (n-C18:0) | cytosol | 3.1.1.5 | 502558.6.peg.1995 or 502558.6.peg.1409 | -
LPLIPAL2E181: Lysophospholipase L2 (2-acylglycerophosphoethanolamine, n-C18:1) | 2-Acyl-sn-glycero-3-phosphoethanolamine (n-C18:1) + H2O => sn-Glycero-3-phosphoethanolamine + H+ + octadecenoate (n-C18:1) | cytosol | - | 502558.6.peg.1995 or 502558.6.peg.1409 | -
LPLIPAL2G120: Lysophospholipase L2 (2-acylglycerophosphoglycerol, n-C12:0) | 2-Acyl-sn-glycero-3-phosphoglycerol (n-C12:0) + H2O => laurate + Glycerophosphoglycerol + H+ | cytosol | - | 502558.6.peg.1995 or 502558.6.peg.1409 | -
LPLIPAL2G140: Lysophospholipase L2 (2-acylglycerophosphoglycerol, n-C14:0) | 2-Acyl-sn-glycero-3-phosphoglycerol (n-C14:0) + H2O => Glycerophosphoglycerol + H+ + tetradecanoate (n-C14:0) | cytosol | - | 502558.6.peg.1995 or 502558.6.peg.1409 | -
LPLIPAL2G141: Lysophospholipase L2 (2-acylglycerophosphoglycerol, n-C14:1) | 2-Acyl-sn-glycero-3-phosphoglycerol (n-C14:1) + H2O => Glycerophosphoglycerol + H+ + tetradecenoate (n-C14:1) | cytosol | - | 502558.6.peg.1995 or 502558.6.peg.1409 | -
LPLIPAL2G160: Lysophospholipase L2 (2-acylglycerophosphoglycerol, n-C16:0) | 2-Acyl-sn-glycero-3-phosphoglycerol (n-C16:0) + H2O => Glycerophosphoglycerol + H+ + Hexadecanoate (n-C16:0) | cytosol | - | 502558.6.peg.1995 or 502558.6.peg.1409 | -
LPLIPAL2G161: Lysophospholipase L2 (2-acylglycerophosphoglycerol, n-C16:1) | 2-Acyl-sn-glycero-3-phosphoglycerol (n-C16:1) + H2O => Glycerophosphoglycerol + H+ + Hexadecenoate (n-C16:1) | cytosol | - | 502558.6.peg.1995 or 502558.6.peg.1409 | -
LPLIPAL2G180: Lysophospholipase L2 (2-acylglycerophosphoglycerol, n-C18:0) | 2-Acyl-sn-glycero-3-phosphoglycerol (n-C18:0) + H2O => Glycerophosphoglycerol + H+ + octadecanoate (n-C18:0) | cytosol | - | 502558.6.peg.1995 or 502558.6.peg.1409 | -
LPLIPAL2G181: Lysophospholipase L2 (2-acylglycerophosphoglycerol, n-C18:1) | 2-Acyl-sn-glycero-3-phosphoglycerol (n-C18:1) + H2O => Glycerophosphoglycerol + H+ + octadecenoate (n-C18:1) | cytosol | - | 502558.6.peg.1995 or 502558.6.peg.1409 | -

Genes: 502558.6.peg.1850, 502558.6.peg.1676, 502558.6.peg.1343, 502558.6.peg.621, 502558.6.peg.1092, 502558.6.peg.1093, 502558.6.peg.1671, 502558.6.peg.1647, 502558.6.peg.1670, 502558.6.peg.1994, 502558.6.peg.1995, 502558.6.peg.1409, 502558.6.peg.1292, 502558.6.peg.1327